One subsystem of Path2Models BMID000000142132, a genome-scale metabolic model of Escherichia coli O78:H11 (strain H10407 / ETEC): 34 reactions and 36 genes.
The model assigns no subsystems; reactions are grouped by the KEGG pathway of their KEGG reaction, so a group may be only a fragment of its pathway. Arrows are two-way because the pipeline did not curate directions.

1. ATP:L-aspartate 4-phosphotransferase, EC 2.7.2.4
   ATP + L-aspartate(1-) <-> 4-phosphonato-L-aspartic acid(2-) + ADP  (intracellular)
   Genes: ETEC_0002 or ETEC_4209 or ETEC_4279
   KEGG R00480

2. L-Aspartate-4-semialdehyde:NADP+ oxidoreductase (phosphorylating), EC 1.2.1.11
   H(+) + 4-phosphonato-L-aspartic acid(2-) + NADPH <-> L-aspartate 4-semialdehyde + NADP(+) + phosphate  (intracellular)
   Genes: ETEC_3682
   KEGG R02291

3. L-Homoserine:NAD+ oxidoreductase, EC 1.1.1.3
   H(+) + NADH(2-) + L-aspartate 4-semialdehyde <-> L-homoserine zwitterion + NAD(+)  (intracellular)
   Genes: ETEC_0002 or ETEC_4209
   KEGG R01773

4. ATP:L-homoserine O-phosphotransferase, EC 2.7.1.39
   H(+) + O-phosphonato-L-homoserine(2-) + ADP <-> ATP + L-homoserine zwitterion  (intracellular)
   Genes: ETEC_0003
   KEGG R01771

5. L-homoserine:NADP+ oxidoreductase, EC 1.1.1.3
   H(+) + L-aspartate 4-semialdehyde + NADPH <-> L-homoserine zwitterion + NADP(+)  (intracellular)
   Genes: ETEC_0002 or ETEC_4209
   KEGG R01775

6. p-Cumic alcohol:NADP+ oxidoreductase, EC 1.2.1.8
   H2O + betaine aldehyde + NADP(+) <-> 2 H(+) + betaine + NADPH  (intracellular)
   Genes: ETEC_0368
   KEGG R02566

7. p-cumic alcohol:NAD+ oxidoreductase, EC 1.2.1.3, 1.2.1.8
   H2O + betaine aldehyde + NAD(+) <-> 2 H(+) + NADH(2-) + betaine  (intracellular)
   Genes: ETEC_0368
   KEGG R02565

8. Trimethylaminoacetate:L-homosysteine S-methyltransferase, EC 2.1.1.5
   homocysteine zwitterion + betaine <-> N,N-dimethylglycine zwitterion + L-methionine zwitterion  (intracellular)
   Genes: ETEC_4106 or ETEC_4274
   KEGG R02821

9. 3-Phospho-D-glycerate:NAD+ 2-oxidoreductase, EC 1.1.1.95
   H(+) + NADH(2-) + 3-phospho-hydroxypyruvate <-> 3-phospho-D-glycerate + NAD(+)  (intracellular)
   Genes: ETEC_3105
   KEGG R01513

10. 2-Phospho-D-glycerate 2,3-phosphomutase, EC 5.4.2.1, 5.4.2.4
   3-phospho-D-glycerate <-> 2-phospho-D-glycerate  (intracellular)
   Genes: ETEC_0759 or ETEC_3855 or ETEC_4750
   KEGG R01518

11. ATP:(R)-glycerate 3-phosphotransferase, EC 2.7.1.31
   H(+) + 3-phospho-D-glycerate + ADP <-> D-glycerate + ATP  (intracellular)
   Genes: ETEC_0566 or ETEC_3390
   KEGG R01514

12. D-Glycerate:NAD+ 2-oxidoreductase, EC 1.1.1.26, 1.1.1.29, 1.1.1.79, 1.1.1.81
   H(+) + NADH(2-) + 3-hydroxypyruvate <-> D-glycerate + NAD(+)  (intracellular)
   Genes: ETEC_1098
   KEGG R01388

13. D-Glycerate:NADP+ 2-oxidoreductase, EC 1.1.1.79, 1.1.1.81, 1.1.1.92
   H(+) + 3-hydroxypyruvate + NADPH <-> D-glycerate + NADP(+)  (intracellular)
   Genes: ETEC_1098
   KEGG R01392

14. R08558, EC 1.1.1.-, 1.1.1.1
   H(+) + betaine aldehyde + NADPH <-> NADP(+) + choline  (intracellular)
   Genes: ETEC_0367
   KEGG R08558

15. choline:acceptor 1-oxidoreductase, EC 1.1.99.1
   choline + an oxidized electron acceptor <-> AH2 + betaine aldehyde  (intracellular)
   Genes: ETEC_0367
   KEGG R01025

16. R08557, EC 1.1.1.-, 1.1.1.1, 1.1.99.1
   H(+) + NADH(2-) + betaine aldehyde <-> NAD(+) + choline  (intracellular)
   Genes: ETEC_0367
   KEGG R08557

17. L-threonine:NAD+ oxidoreductase, EC 1.1.1.103
   2 H(+) + NADH(2-) + L-2-amino-3-oxobutanoate <-> L-threonine zwitterion + NAD(+)  (intracellular)
   Genes: ETEC_3859
   KEGG R01465

18. dihydrolipoylprotein:NAD+ oxidoreductase, EC 1.8.1.4
   H(+) + NADH(2-) + lipoylprotein <-> dihydrolipoylprotein + NAD(+)  (intracellular)
   Genes: ETEC_0112
   KEGG R03815

19. S-aminomethyldihydrolipoylprotein:(6S)-tetrahydrofolate aminomethyltransferase (ammonia-forming), EC 2.1.2.10
   NH4(+) + dihydrolipoylprotein + (6R)-5,10-methylenetetrahydrofolate <-> (6S)-5,6,7,8-tetrahydrofolate + S(8)-aminomethyldihydrolipoylprotein  (intracellular)
   Genes: ETEC_3098 or ETEC_2708
   KEGG R04125

20. glycine:lipoylprotein oxidoreductase (decarboxylating and acceptor-aminomethylating), EC 1.4.4.2
   CO(2) + S(8)-aminomethyldihydrolipoylprotein <-> glycine + lipoylprotein  (intracellular)
   Genes: ETEC_3096
   KEGG R03425

21. L-Allothreonine acetaldehyde-lyase, EC 4.1.2.48, 4.1.2.49, 4.1.2.5
   glycine + acetaldehyde <-> L-allothreonine zwitterion  (intracellular)
   Genes: ETEC_0937
   KEGG R06171

22. 5,10-Methylenetetrahydrofolate:glycine hydroxymethyltransferase, EC 2.1.2.1
   (6R)-5,10-methylenetetrahydrofolate + H2O + glycine <-> L-serine + (6S)-5,6,7,8-tetrahydrofolate  (intracellular)
   Genes: ETEC_2708 or ETEC_3098
   KEGG R00945

23. O-phospho-L-serine phosphohydrolase, EC 3.1.3.2, 3.1.3.26, 3.1.3.3, 3.1.3.8
   H2O + O-phospho-L-serine <-> L-serine + phosphate  (intracellular)
   Genes: ETEC_4743
   KEGG R00582

24. L-serine ammonia-lyase, EC 4.2.1.13, 4.3.1.15, 4.3.1.17, 4.3.1.19
   NH4(+) + pyruvate <-> L-serine  (intracellular)
   Genes: ETEC_1846 or ETEC_2987 or ETEC_3380 or ETEC_3385 or ETEC_4055
   KEGG R00220

25. CDP-diacylglycerol:L-serine 3-phosphatidyltransferase, EC 2.7.8.8
   H(+) + CMP + 3-sn-phosphatidyl-L-serine <-> a CDP-diacylglycerol + L-serine  (intracellular)
   Genes: ETEC_2798
   KEGG R01800

26. L-serine hydro-lyase [adding 1-C-(indol-3-yl)glycerol 3-phosphate; L-tryptophan and glyceraldehyde-3-phosphate-forming], EC 4.2.1.20
   H2O + D-glyceraldehyde 3-phosphate + L-tryptophan zwitterion <-> L-serine + (1S,2R)-1-C-(indol-3-yl)glycerol 3-phosphate(2-)  (intracellular)
   Genes: ETEC_1362 or ETEC_1363
   KEGG R02722

27. L-Serine:glyoxylate aminotransferase, EC 2.6.1.45
   L-serine + glyoxylate <-> glycine + 3-hydroxypyruvate  (intracellular)
   Genes: ETEC_2708
   KEGG R00588

28. L-threonine acetaldehyde-lyase (glycine-forming), EC 4.1.2.48, 4.1.2.5
   glycine + acetaldehyde <-> L-threonine zwitterion  (intracellular)
   Genes: ETEC_0937
   KEGG R00751

29. L-threonine ammonia-lyase (2-oxobutanoate-forming), EC 4.3.1.19
   NH4(+) + 2-oxobutanoate <-> L-threonine zwitterion  (intracellular)
   Genes: ETEC_3385 or ETEC_4055
   KEGG R00996

30. O-phospho-L-homoserine phosphate-lyase (adding water;L-threonine-forming), EC 4.2.3.1, 4.2.99.2
   O-phosphonato-L-homoserine(2-) + H2O <-> L-threonine zwitterion + phosphate  (intracellular)
   Genes: ETEC_0004
   KEGG R01466

31. Acetyl-CoA:glycine C-acetyltransferase, EC 2.3.1.29, 2.3.1.37
   H(+) + CoA + L-2-amino-3-oxobutanoate <-> acetyl-CoA(4-) + glycine  (intracellular)
   Genes: ETEC_3860
   KEGG R00371

32. 3-Phosphoserine:2-oxoglutarate aminotransferase, EC 2.6.1.52
   2-oxoglutarate + O-phospho-L-serine <-> 3-phospho-hydroxypyruvate + L-glutamate  (intracellular)
   Genes: ETEC_0975
   KEGG R04173

33. D-serine ammonia-lyase, EC 4.3.1.18
   NH4(+) + pyruvate <-> D-serine zwitterion  (intracellular)
   Genes: ETEC_2485
   KEGG R00221

34. aminoacetone:oxygen oxidoreductase(deaminating), EC 1.4.3.21, 1.4.3.4
   NH4(+) + hydrogen peroxide + methylglyoxal <-> ammonioacetone + H2O + dioxygen  (intracellular)
   Genes: ETEC_1461
   KEGG R02529

Subsystem: Glycine, serine and threonine metabolism